Gut microbiome atlas model msp_0123: Reactions with no subsystem (part 2 of 3)
Organism: Prevotella sp. CAG:520 (metagenomic species pangenome msp_0123)
501 reactions.

162. myristoyl-glycerol-3-phosphate O-acyltransferase (rxn10203), EC 2.3.1.15
   Glycerol-3-phosphate + Myristoyl-CoA -> CoA + 1-tetradecanoyl-sn-glycerol 3-phosphate  (cytosol)

163. myristoyl-1-acylglycerol-3-phosphate O-acyltransferase (rxn10212), EC 2.3.1.51
   Myristoyl-CoA + 1-tetradecanoyl-sn-glycerol 3-phosphate -> CoA + 1,2-ditetradecanoyl-sn-glycerol 3-phosphate  (cytosol)

164. isoheptadecanoyl-glycerol-3-phosphate O-acyltransferase (rxn10205), EC 2.3.1.15
   Glycerol-3-phosphate + fa11coa -> CoA + 1-isoheptadecanoyl-sn-glycerol 3-phosphate  (cytosol)

165. isoheptadecanoyl-1-acylglycerol-3-phosphate O-acyltransferase (rxn10214), EC 2.3.1.51
   fa11coa + 1-isoheptadecanoyl-sn-glycerol 3-phosphate -> CoA + 1,2-diisoheptadecanoyl-sn-glycerol 3-phosphate  (cytosol)

166. anteisoheptadecanoyl-glycerol-3-phosphate O-acyltransferase (rxn10206), EC 2.3.1.15
   Glycerol-3-phosphate + fa12coa -> CoA + 1-anteisoheptadecanoyl-sn-glycerol 3-phosphate  (cytosol)

167. anteisoheptadecanoyl-1-acylglycerol-3-phosphate O-acyltransferase (rxn10215), EC 2.3.1.51
   fa12coa + 1-anteisoheptadecanoyl-sn-glycerol 3-phosphate -> CoA + 1,2-dianteisoheptadecanoyl-sn-glycerol 3-phosphate  (cytosol)

168. isotetradecanoyl-glycerol-3-phosphate O-acyltransferase (rxn10207), EC 2.3.1.15
   Glycerol-3-phosphate + fa1coa -> CoA + 1-isotetradecanoyl-sn-glycerol 3-phosphate  (cytosol)

169. isotetradecanoyl-1-acylglycerol-3-phosphate O-acyltransferase (rxn10216), EC 2.3.1.51
   fa1coa + 1-isotetradecanoyl-sn-glycerol 3-phosphate -> CoA + 1,2-diisotetradecanoyl-sn-glycerol 3-phosphate  (cytosol)

170. isopentadecanoyl-glycerol-3-phosphate O-acyltransferase (rxn10208), EC 2.3.1.15
   Glycerol-3-phosphate + fa3coa -> CoA + 1-isopentadecanoyl-sn-glycerol 3-phosphate  (cytosol)

171. isopentadecanoyl-1-acylglycerol-3-phosphate O-acyltransferase (rxn10217), EC 2.3.1.51
   fa3coa + 1-isopentadecanoyl-sn-glycerol 3-phosphate -> CoA + 1,2-diisopentadecanoyl-sn-glycerol 3-phosphate  (cytosol)

172. anteisopentadecanoyl-glycerol-3-phosphate O-acyltransferase (rxn10209), EC 2.3.1.15
   Glycerol-3-phosphate + fa4coa -> CoA + 1-anteisopentadecanoyl-sn-glycerol 3-phosphate  (cytosol)

173. anteisopentadecanoyl-1-acylglycerol-3-phosphate O-acyltransferase (rxn10218), EC 2.3.1.51
   fa4coa + 1-anteisopentadecanoyl-sn-glycerol 3-phosphate -> CoA + 1,2-dianteisopentadecanoyl-sn-glycerol 3-phosphate  (cytosol)

174. isohexadecanoyl-glycerol-3-phosphate O-acyltransferase (rxn10210), EC 2.3.1.15
   Glycerol-3-phosphate + fa6coa -> CoA + 1-isohexadecanoyl-sn-glycerol 3-phosphate  (cytosol)

175. isohexadecanoyl-1-acylglycerol-3-phosphate O-acyltransferase (rxn10219), EC 2.3.1.51
   fa6coa + 1-isohexadecanoyl-sn-glycerol 3-phosphate -> CoA + 1,2-diisohexadecanoyl-sn-glycerol 3-phosphate  (cytosol)

176. fatty-acid-CoA ligase (octadecanoate transport via vectoral Co-A coupling) (rxn08454), EC 6.2.1.3
   ATP + CoA + H+ + ocdca -> PPi + AMP + strcoa  (cytosol)

177. stearoyl-1-acylglycerol-3-phosphate O-acyltransferase (rxn10213), EC 2.3.1.51
   strcoa + 1-octadecanoyl-sn-glycerol 3-phosphate -> CoA + 1,2-dioctadecanoyl-sn-glycerol 3-phosphate  (cytosol)

178. fatty-acid-CoA ligase (hexadecenoate transport via vectoral Co-A coupling) (rxn08453), EC 6.2.1.3
   ATP + CoA + H+ + hexadecenoate -> PPi + AMP + Hexadecenoyl-CoA  (cytosol)

179. fatty-acid-CoA ligase (octadecenoate transport via vectoral Co-A coupling) (rxn08455), EC 6.2.1.3
   ATP + CoA + H+ + octadecenoate -> PPi + AMP + Octadecenoyl-CoA  (cytosol)

180. Lysophospholipase L1 (2-acylglycerophosphotidate, n-C14:1) (periplasm) (rxn08798), EC 3.1.1.5
   H2O + 1-tetradec-7-enoyl-sn-glycerol 3-phosphate -> H+ + Glycerol-3-phosphate + tetradecenoate  (cytosol)

181. fatty-acid-CoA ligase (tetradecenoate transport via vectoral Co-A coupling) (rxn08451), EC 6.2.1.3
   ATP + CoA + H+ + tetradecenoate -> PPi + AMP + Tetradecenoyl-CoA  (cytosol)

182. 1-tetradecanoyl-sn-glycerol 3-phosphate O-acyltransferase (n-C12:0) (rxn08083), EC 2.3.1.51
   Dodecanoyl-ACP + 1-dodecanoyl-sn-glycerol 3-phosphate -> ACP + 1,2-didodecanoyl-sn-glycerol 3-phosphate  (cytosol)

183. Lysophospholipase L1 (2-acylglycerophosphotidate, n-C12:0) (periplasm) (rxn08796), EC 3.1.1.5
   H2O + 1-dodecanoyl-sn-glycerol 3-phosphate -> H+ + Glycerol-3-phosphate + ddca  (cytosol)

184. fatty-acid-CoA ligase (dodecanoate transport via vectoral Co-A coupling) (rxn08449), EC 6.2.1.3
   ATP + CoA + H+ + ddca -> PPi + AMP + Lauroyl-CoA  (cytosol)

185. Glycerone phosphate phosphohydrolase (alkaline optimum) (rxn00743), EC 3.1.3.1
   H2O + Glycerone-phosphate -> Phosphate + H+ + Glycerone  (cytosol)

186. Dethiobiotin:sulfur sulfurtransferase (rxn00796), EC 2.8.1.6
   2 S + Dethiobiotin -> BIOT + H2S  (cytosol)

187. Biotin:apo-[acetyl-CoA:carbondioxide ligase (ADP-forming)] ligase (rxn06726), EC 6.3.4.15
   ATP + H+ + BIOT + Apo-[acetyl-CoA carboxylase] -> PPi + AMP + Holo-[acetyl-CoA carboxylase]  (cytosol)

188. protein N6-(octanoyl)lysine:sulfur sulfurtransferase (rxn07581), EC 2.8.1.8
   2 S-Adenosyl-L-methionine + 2 H2S + Protein N6-(octanoyl)lysine -> 2 L-Methionine + 2 5'-Deoxyadenosine + Protein N6-(lipoyl)lysine  (cytosol)

189. Formate acetyltransferase-glycine (rxn06768), EC 1.97.1.4
   S-Adenosyl-L-methionine + Dihydroflavodoxin + [Formate C-acetyltransferase]-glycine <-> L-Methionine + 5'-Deoxyadenosine + Flavodoxin semiquinone + [Formate C-acetyltransferase]-glycin-2-yl radical  (cytosol)

190. sn-Glycero-3-phospho-1-inositol glycerophosphohydrolase (rxn00889), EC 3.1.4.44, 3.1.4.46
   H2O + sn-glycero-3-Phospho-1-inositol -> Glycerol-3-phosphate + L-Inositol  (cytosol)

191. Phenol sulfate sulfohydrolase (rxn00925), EC 3.1.6.1
   H2O + Arylsulfate -> Sulfate + H+ + Phenol  (cytosol)

192. S-(5-deoxy-D-ribos-5-yl)-L-homocysteine homocysteine-lyase (rxn00955), EC 4.4.1.21
   H2O + S-Ribosylhomocysteine -> D-Ribose + Homocysteine  (cytosol)

193. N-D-ribosylpurine ribohydrolase (rxn01683), EC 3.2.2.1
   H2O + Nebularine <-> D-Ribose + Purine  (cytosol)

194. Purine nucleoside:orthophosphate ribosyltransferase (rxn01684), EC 2.4.2.1
   Phosphate + H+ + Nebularine <-> Purine + Ribose 1-phosphate  (cytosol)

195. Pyrimidine-nucleoside:orthophosphate alpha-D-ribosyltransferase (rxn01650), EC 2.4.2.2
   Phosphate + N-D-Ribosylpyrimidine <-> Pyrimidine + Ribose 1-phosphate  (cytosol)

196. citrate hydro-lyase (rxn00973), EC 4.2.1.3
   Citrate <-> Isocitrate  (cytosol)

197. ATP:cellobiose 6-phosphotransferase (rxn01049), EC 2.7.1.85
   ATP + CELB -> ADP + cellobiose 6-phoshate  (cytosol)

198. Lactose 6-phosphate galactohydrolase (rxn01228), EC 3.2.1.23
   H2O + Lactose-6-phosphate -> Phosphate + H+ + LACT  (cytosol)

199. Lactose galactohydrolase (rxn00816), EC 3.2.1.108, 3.2.1.23
   H2O + LACT -> D-Glucose + Galactose  (cytosol)

200. xylose isomerase (rxn00223), EC 5.3.1.5
   D-Glucose <-> D-Fructose  (cytosol)

201. ATP:D-fructose 6-phosphotransferase (rxn00547), EC 2.7.1.1, 2.7.1.4
   ATP + D-Fructose -> ADP + D-fructose-6-phosphate  (cytosol)

202. Amylomaltase (maltohexaose) (rxn08129), EC 2.4.1.25
   Maltose + Maltohexaose <-> D-Glucose + Maltoheptaose  (cytosol)

203. Glucokinase (rxn09502), EC 2.7.1.2
   ATP + D-Glucose -> ADP + beta-D-Glucose 6-phosphate  (cytosol)

204. beta-glucosidase (methyl-alpha-D-glucoside) (rxn09978), EC 3.2.1.21
   H2O + alpha-Methyl-D-glucoside <-> D-Glucose + Methanol  (cytosol)

205. beta-glucosidase (rxn09979), EC 3.2.1.21
   H2O + beta-Methylglucoside <-> D-Glucose + Methanol  (cytosol)

206. Hydorogen-peroxide:hydrogen-peroxide oxidoreductase (rxn00427), EC 1.11.1.6, 1.11.1.7
   H2O2 + Methanol -> 2 H2O + Formaldehyde  (cytosol)

207. Protein-L-glutamate-O4-methyl-ester acylhydrolase (rxn06196), EC 3.1.1.61
   H2O + Protein glutamate methyl ester <-> H+ + Methanol + Protein glutamate  (cytosol)

208. S-Adenosyl-L-methionine:protein-L-glutamate O-methyltransferase (rxn06195), EC 2.1.1.80
   S-Adenosyl-L-methionine + Protein glutamate -> S-Adenosyl-homocysteine + Protein glutamate methyl ester  (cytosol)

209. uroporphyrinogen methyltransferase (rxn09557), EC 2.1.1.107
   2 S-Adenosyl-L-methionine + UroporphyrinogenIII <-> 2 S-Adenosyl-homocysteine + 4 H+ + Sirohydrochlorin  (cytosol)

210. sirohydrochlorin ferrochelatase (rxn12221)
   Fe2+ + Sirohydrochlorin <-> 2 H+ + Siroheme  (cytosol)

211. D-Galactose:oxygen 6-oxidoreductase (rxn00815), EC 1.1.3.9
   O2 + Galactose -> H2O2 + D-galacto-Hexodialdose  (cytosol)

212. aldose-1-epimerase (rxn08582), EC 5.1.3.3
   beta D-Galactose <-> Galactose  (cytosol)

213. Isomaltose 6-alpha-D-glucanohydrolase (rxn01259), EC 3.2.1.10
   H2O + Brachiose -> 2 D-Glucose  (cytosol)

214. N-Acyl-O-acetylneuraminate O-acetylesterase (rxn01321), EC 3.1.1.53
   H2O + N-Acetyl-O-acetylneuraminate -> Acetate + H+ + Neu5Ac  (cytosol)

215. N-Sulfo-D-glucosamine sulfohydrolase (rxn01441), EC 3.10.1.1
   H2O + N-Sulfo-D-glucosamine -> Sulfate + GLUM  (cytosol)

216. Pyrimidine-5'-nucleotide phosphoribo(deoxyribo)hydrolase (rxn01562), EC 3.2.2.10
   H2O + Pyrimidine 5'-nucleotide -> 3 H+ + ribose-5-phosphate + Pyrimidine  (cytosol)

217. N-D-Ribosylpyrimidine ribohydrolase (rxn01563), EC 3.2.2.8
   H2O + N-D-Ribosylpyrimidine -> H+ + D-Ribose + Pyrimidine  (cytosol)

218. Shikimate:NADP+ 5-oxidoreductase (rxn01741), EC 1.1.1.25
   NADPH + H+ + 5-Dehydroshikimate -> NADP + Shikimate  (cytosol)

219. 5alpha-cholestan-3-one:NADP+ delta7-oxidoreductase (rxn01901), EC 1.3.1.22
   NADPH + H+ + Cholestenone -> NADP + 5alpha-Cholestan-3-one  (cytosol)

220. Hydorogen-peroxide:hydrogen-peroxide oxidoreductase (rxn01932), EC 1.11.1.6
   3 O2 + 2 3-Hydroxyanthranilate -> 3 H2O2 + Cinnavalininate  (cytosol)

221. 2-Acyl-sn-glycero-3-phosphocholine acylhydrolase (rxn01982), EC 3.1.1.5
   H2O + 3-Lysolecithin -> Carboxylic acid + H+ + Glycerophosphocholine  (cytosol)

222. D-O-Phosphoserine phosphohydrolase (rxn02046), EC 3.1.3.3
   H2O + D-O-Phosphoserine -> Phosphate + H+ + D-Serine  (cytosol)

223. dTDPglucose 4-epimerase (rxn02138), EC 5.1.3.2
   dTDPglucose <-> dTDP-galactose  (cytosol)

224. 2-Acetolactate methylmutase (rxn02187), EC 5.4.99.3, 1.1.1.86
   2-Oxo-3-hydroxyisovalerate -> ALCTT  (cytosol)

225. 3'-Ribonucleotide phosphohydrolase (rxn02195), EC 3.1.3.6
   H2O + 3'-Ribonucleotide -> Phosphate + H+ + Ribonucleoside  (cytosol)

226. 2,5-Dihydroxypyridine:oxygen 5,6-oxidoreductase (rxn02293), EC 1.13.11.9
   H2O + O2 + 2,5-Dihydroxypyridine -> Formate + 2 H+ + Maleamate  (cytosol)

227. Formyl-L-methionyl peptide amidohydrolase (rxn06947), EC 3.5.1.88
   H2O + Formyl-L-methionyl peptide <-> Formate + H+ + Methionyl peptide  (cytosol)

228. Nucleoside-2',3'-cyclic-phosphate 3'-nucleotidohydrolase (rxn02454), EC 3.1.4.16
   H2O + 2',3'-Cyclic nucleotide -> Nucleoside 3'-phosphate  (cytosol)

229. Hydrogen selenide:NADP+ oxidoreductase (rxn02570), EC 1.8.1.2
   4 NADPH + 2 H+ + Selenite -> 3 H2O + 4 NADP + Selenide  (cytosol)

230. Galactosylglycerol galactohydrolase (rxn02581), EC 3.2.1.23
   H2O + Galactosylglycerol -> Glycerol + Galactose  (cytosol)

231. (S,S)-Butane-2,3-diol:NAD+ oxidoreductase (rxn02632), EC 1.1.1.76
   NAD + (S,S)-2,3-Butanediol <-> NADH + H+ + (S)-Acetoin  (cytosol)

232. Digalactosylceramide galactohydrolase (rxn02822), EC 3.2.1.22
   H2O + Digalactosylceramide -> Galactose + Cerebroside  (cytosol)

233. L-Glutaminyl-peptide gamma-gluramyltransferase (cyclizing) (rxn02849), EC 2.3.2.5
   H+ + L-Glutaminyl-peptide -> NH3 + 5-Oxoprolyl-peptide  (cytosol)

234. N-Acetylmuramoyl-Ala amidohydrolase (rxn02875), EC 3.5.1.28
   H2O + N-Acetylmuramoyl-Ala <-> L-Alanine + N-Acetyl-D-muramoate  (cytosol)

235. N-Acetylmuramoyl-Ala amidohydrolase (rxn14346), EC 3.5.1.28
   H2O + N-Acetylmuramoyl-Ala <-> L-Alanine + N-Acetylmuramate  (cytosol)

236. O-Succinylbenzoyl-CoA 1,4-dihydroxy-2-naphthoate-lyase (rxn02898), EC 4.1.3.36
   Succinylbenzoyl-CoA -> CoA + 1-4-Dihydroxy-2-naphthoate  (cytosol)

237. Trihexosylceramide N-acetylhexosaminohydrolase (rxn02922), EC 3.2.1.52
   H2O + Globoside -> N-Acetyl-D-chondrosamine + Trihexosylceramide  (cytosol)

238. 3-Phospho-D-erythronate hydro-lyase (rxn02936), EC 4.2.1.11
   3-Phospho-D-erythronate <-> H2O + Phosphoenol-4-deoxy-3-tetrulosonate  (cytosol)

239. (S)-4-Amino-5-oxopentanoate:NADP+ 5-oxidoreductase (rxn02990), EC 1.2.1.41
   NADP + Phosphate + L-Glutamate1-semialdehyde <-> NADPH + L-Glutamyl 1-phosphate  (cytosol)

240. Androstan-3alpha,17beta-diol:NAD+ oxidoreductase (rxn03008), EC 1.1.1.53
   NADH + H+ + Androstanolone -> NAD + Androstan-3alpha,17beta-diol  (cytosol)

241. 1-(1-Alkenyl)-sn-glycero-3-phosphocholine acylhydrolase (rxn03102), EC 3.1.1.5
   H2O + 1-Alkenylglycerophosphocholine -> H+ + Glycerophosphocholine + Alkenate  (cytosol)

242. ATP:L-methione S-adenosyltransferase (rxn03264), EC 2.5.1.6
   H2O + ATP + Selenomethionine <-> Phosphate + PPi + Se-Adenosylselenomethionine  (cytosol)

243. dTDP-6-deoxy-L-mannose:NADP+ 4-oxidoreductase (rxn03269), EC 1.1.1.133
   NADPH + H+ + GDP-4-oxo-L-rhamnose -> NADP + GDP-L-rhamnose  (cytosol)

244. rxn03282, EC 1.1.1.1
   NAD + 5beta-Cholestane-3alpha,7alpha,26-triol <-> NADH + H+ + 3alpha,7alpha-Dihydroxy-5beta-cholestan-26-al  (cytosol)

245. ATP:adenylylsulfate 3'-phosphotransferase (rxn03372), EC 2.7.1.25
   ATP + Adenylylselenate <-> ADP + H+ + 3'-Phosphoadenylylselenate  (cytosol)

246. Bilirubin beta-diglucuronide glucuronosohydrolase (rxn03387), EC 3.2.1.31
   2 H2O + 4 H+ + Bilirubin-bisglucuronoside -> 2 Glucuronate + D-Urobilinogen  (cytosol)

247. Bilirubin beta-diglucuronide glucuronosohydrolase (rxn11641), EC 1.-.-.-, 3.2.1.31
   2 H2O + 6 H+ + Bilirubin-bisglucuronoside + Donor <-> 2 Glucuronate + D-Urobilinogen + Oxidized donor  (cytosol)

248. donor:hydrogen-peroxide oxidoreductase (rxn06406), EC 1.11.1.7, 1.11.1.16
   H2O2 + Donor <-> 2 H2O + Oxidized donor  (cytosol)

249. Undecaprenyl-diphospho-N-acetylmuramoyl-(N-acetylglucosamine)- (rxn03409), EC 6.3.1.2
   ATP + NH3 + Undecaprenyl-diphospho-N-acetylmuramoyl--N-acetylglucosamine-L-ala-D-glu-meso-2-6-diaminopimeloyl-D-ala-D-ala -> ADP + Phosphate + H+ + Undecaprenyl-diphospho-N-acetylmuramoyl-(N-acetylglucosamine)-L-alanyl-D-glutaminyl-meso-2,6-diaminopimeloyl-D-alanyl-D-alanine  (cytosol)

250. Gal-beta1->3GalNAc-beta1->4Gal-beta1->4Glc-beta1->1'Cer (rxn03462), EC 3.2.1.23
   H2O + GA1 -> Galactose + GA2  (cytosol)

251. beta-D-Galactosyl-1,4-beta-D-glucosylceramide (rxn02495), EC 3.2.1.52
   H2O + GA2 -> N-Acetyl-D-chondrosamine + LacCer  (cytosol)

252. Acylneuraminyl hydrolase (rxn03465), EC 3.2.1.18
   H2O + GQ1 -> Neu5Ac + GT1b  (cytosol)

253. rxn03467, EC 3.2.1.18
   H2O + GT1b -> Neu5Ac + GD1b  (cytosol)

254. rxn03548, EC 1.1.1.1
   trans-3-Chloro-2-propene-1-ol -> 2 H+ + 3-Chloroallyl aldehyde  (cytosol)

255. rxn03549, EC 1.1.1.1
   cis-3-Chloro-2-propene-1-ol -> 2 H+ + 3-Chloroallyl aldehyde  (cytosol)

256. trans-hexaprenyltranstransferase (rxn03891), EC 2.5.1.30
   Isopentenyldiphosphate + all-trans-Hexaprenyl diphosphate -> PPi + all-trans-Heptaprenyl diphosphate  (cytosol)

257. rxn12008, EC 2.5.1.-
   Isopentenyldiphosphate + all-trans-Heptaprenyl diphosphate -> PPi + Farnesylfarnesylgeraniol  (cytosol)

258. (E)-octaprenyl-diphosphate:isopentenyl-diphosphate (rxn05028), EC 2.5.1.11
   Isopentenyldiphosphate + Farnesylfarnesylgeraniol -> PPi + Solanesyl diphosphate  (cytosol)

259. (E)-nonaprenyl-diphosphate:isopentenyl-diphosphatenonaprenyltranstransferase (rxn14012), EC 2.5.1.-
   Isopentenyldiphosphate + Solanesyl diphosphate -> PPi + all trans Decaprenyl diphosphate  (cytosol)

260. di-trans,poly-cis-decaprenyl-diphosphate:isopentenyl-diphosphate (rxn05030), EC 2.5.1.31
   Isopentenyldiphosphate + all trans Decaprenyl diphosphate -> PPi + Bactoprenyl diphosphate  (cytosol)

261. murein polymerizing transglycosylase 2 (three linked units) (rxn08958)
   Undecaprenyl-diphospho-N-acetylmuramoyl--N-acetylglucosamine-L-ala-D-glu-meso-2-6-diaminopimeloyl-D-ala-D-ala + two linked disacharide pentapeptide murein units (uncrosslinked, middle of chain) <-> Bactoprenyl diphosphate + three linked disacharide pentapeptide murein units (uncrosslinked, middle of chain)  (cytosol)

262. murein crosslinking transpeptidase 1A:(A2pm->D-ala) (periplasm) (rxn08889)
   three linked disacharide pentapeptide murein units (uncrosslinked, middle of chain) <-> 2 D-Alanine + three disacharide linked murein units (pentapeptide crosslinked tetrapeptide (A2pm->D-ala) tetrapeptide corsslinked tetrapeptide (A2pm->D-ala)) (middle of chain)  (cytosol)

263. murein D,D-carboxypeptidase (murein5px4p) (periplasm) (rxn08890), EC 3.4.16.4
   H2O + two disacharide linked murein units, pentapeptide crosslinked tetrapeptide (A2pm->D-ala) (middle of chain) <-> D-Alanine + two disacharide linked murein units, tetrapeptide corsslinked tetrapeptide (A2pm->D-ala) (middle of chain)  (cytosol)

264. murein D,D-carboxypeptidase (murein5px4px4p) (periplasm) (rxn08891), EC 3.4.16.4
   H2O + three disacharide linked murein units (pentapeptide crosslinked tetrapeptide (A2pm->D-ala) tetrapeptide corsslinked tetrapeptide (A2pm->D-ala)) (middle of chain) <-> D-Alanine + three disacharide linked murein units (tetrapeptide crosslinked tetrapeptide (A2pm->D-ala) & tetrapeptide corsslinked tetrapeptide (A2pm->D-ala)) (middle of chain)  (cytosol)

265. murein D,D-carboxypeptidase (murein5p5p) (periplasm) (rxn08892), EC 3.4.16.4
   H2O + two linked disacharide pentapeptide murein units (uncrosslinked, middle of chain) <-> D-Alanine + two linked disacharide pentapeptide and tetrapeptide murein units (uncrosslinked, middle of chain)  (cytosol)

266. murein D,D-carboxypeptidase (murein5p4p) (periplasm) (rxn08893), EC 3.4.16.4
   H2O + two linked disacharide pentapeptide and tetrapeptide murein units (uncrosslinked, middle of chain) <-> D-Alanine + two linked disacharide tetrapeptide murein units (uncrosslinked, middle of chain)  (cytosol)

267. murein D,D-carboxypeptidase (murein5p3p) (periplasm) (rxn08894), EC 3.4.16.4
   H2O + two linked disacharide pentapeptide and tripeptide murein units (uncrosslinked, middle of chain) <-> D-Alanine + two linked disacharide tetrapeptide and tripeptide murein units (uncrosslinked, middle of chain)  (cytosol)

268. murein L,D-carboxypeptidase (murein4p4p) (periplasm) (rxn08927), EC 3.4.17.13
   H2O + two linked disacharide tetrapeptide murein units (uncrosslinked, middle of chain) <-> D-Alanine + two linked disacharide tetrapeptide and tripeptide murein units (uncrosslinked, middle of chain)  (cytosol)

269. murein L,D-carboxypeptidase (murein4p3p) (periplasm) (rxn08929), EC 3.4.17.13
   H2O + two linked disacharide tetrapeptide and tripeptide murein units (uncrosslinked, middle of chain) <-> D-Alanine + two linked disacharide tripeptide murein units (uncrosslinked, middle of chain)  (cytosol)

270. murein D,D-endopeptidase (murein5px4p) (periplasm) (rxn08897)
   H2O + two disacharide linked murein units, pentapeptide crosslinked tetrapeptide (A2pm->D-ala) (middle of chain) <-> two linked disacharide pentapeptide and tetrapeptide murein units (uncrosslinked, middle of chain)  (cytosol)

271. ATP:5-dehydro-2-deoxy-D-gluconate 6-phosphotransferase (rxn03932), EC 2.7.1.92
   ATP + DKH <-> ADP + DKHP  (cytosol)

272. L-serine:NADP+ 3-oxidoreductase (rxn04137), EC 1.1.1.276
   NADPH + H+ + 2-Aminomalonate semialdehyde -> NADP + L-Serine  (cytosol)

273. Phosphatidylserine syntase (Ecoli) (rxn10111), EC 2.7.8.8
   L-Serine + CDP-diacylglycerol -> CMP + phosphatidylserine (Ecoli)  (cytosol)

274. Phosphatidylserine decarboxylase (Ecoli) (rxn10110), EC 4.1.1.65
   H+ + phosphatidylserine (Ecoli) -> CO2 + Phosphatidylethanolamine (Ecoli)  (cytosol)

275. rxn04286
   dTDP-4-oxo-6-deoxy-D-glucose <-> dTDP-3-oxo-6-deoxy-D-glucose  (cytosol)

276. L-iditol:NAD+ 2-oxidoreductase (rxn04943), EC 1.1.1.14
   NADH + H+ + L-Sorbose -> NAD + L-Iditol  (cytosol)

277. 5'-ribonucleotide phosphohydrolase (rxn05050), EC 3.1.3.5
   H2O + 5'-Ribonucleotide -> Phosphate + H+ + Ribonucleoside  (cytosol)

278. FACOAL140(ISO) (rxn05247), EC 6.2.1.3
   ATP + CoA + H+ + fa1 -> PPi + AMP + fa1coa  (cytosol)

279. FACOAL150(anteiso) (rxn05248), EC 6.2.1.3
   ATP + CoA + H+ + fa4 -> PPi + AMP + fa4coa  (cytosol)

280. FACOAL150(ISO) (rxn05249), EC 6.2.1.3
   ATP + CoA + H+ + fa3 -> PPi + AMP + fa3coa  (cytosol)

281. FACOAL160(ISO) (rxn05250), EC 6.2.1.3
   ATP + CoA + H+ + fa6 -> PPi + AMP + fa6coa  (cytosol)

282. FACOAL170(anteiso) (rxn05251), EC 6.2.1.3
   ATP + CoA + H+ + fa12 -> PPi + AMP + fa12coa  (cytosol)

283. FACOAL170(ISO) (rxn05252), EC 6.2.1.3
   ATP + CoA + H+ + fa11 -> PPi + AMP + fa11coa  (cytosol)

284. cysteine synthase (Thiosulfate) (rxn05733), EC 4.2.99.8, 2.5.1.47, 2.5.1.49
   H2S2O3 + O-Acetyl-L-serine + trdrd -> Acetate + Sulfite + L-Cysteine + trdox  (cytosol)

285. Chloride:hydrogen-peroxide oxidoreductase (rxn05762), EC 1.11.1.10
   H2O2 + 2 Cl- + 2 RH <-> 2 H2O + 2 RCl  (cytosol)

286. Dinucleotide nucleotidohydrolase (rxn05763), EC 3.6.1.9
   H2O + Dinucleotide -> 2 Mononucleotide  (cytosol)

287. 3-Acylpyruvate acylhydrolase (rxn05856), EC 3.7.1.5
   H2O + 3-Acylpyruvate -> Pyruvate + Carboxylic acid + H+  (cytosol)

288. Secondary_alcohol:NAD+ oxidoreductase (rxn05872), EC 1.1.1.1
   NADH + H+ + Ketone -> NAD + Secondary alcohol  (cytosol)

289. primary_alcohol:NADP+ oxidoreductase (rxn05873), EC 1.1.1.2, 1.1.1.71
   NADPH + H+ + RCHO -> NADP + 1-Alcohol  (cytosol)

290. 1-Haloalkane halidohydrolase (rxn06155), EC 3.8.1.5
   H2O + 1-Haloalkane <-> H+ + 1-Alcohol + Halide  (cytosol)

291. Orthophosphoric-monoester phosphohydrolase (alkaline optimum) (rxn05874), EC 3.1.3.1, 3.1.3.2
   H2O + Phosphate monoester -> Phosphate + Alcohol + H+  (cytosol)

292. Dethiobiotin:sulfur sulfurtransferase (rxn05927), EC 2.8.1.6
   2 S-Adenosyl-L-methionine + S + Dethiobiotin -> 2 L-Methionine + BIOT + 2 5'-Deoxyadenosine  (cytosol)

293. L-Histidinal:NAD+ oxidoreductase (rxn05934), EC 1.1.1.23
   2 NADH + H+ + L-Histidine -> H2O + 2 NAD + L-Histidinal  (cytosol)

294. 2-Lysophosphatidylcholine acylhydrolase (rxn05962), EC 3.1.1.5
   2 H2O + Lecithin -> 2 Carboxylic acid + 2 H+ + Glycerophosphocholine  (cytosol)

295. (S)-2-Hydroxy-acid:oxygen 2-oxidoreductase (rxn05979), EC 1.1.3.15
   O2 + (S)-2-Hydroxyacid -> H2O2 + 2-Oxo acid  (cytosol)

296. rxn05778, EC 1.4.1.1, 1.4.1.2, 1.4.1.3, 1.4.1.4, 1.4.1.5, 1.4.1.7, 1.4.1.8, 1.4.1.9, 1.4.1.10, 1.4.1.12, 1.4.1.15, 1.4.1.19, 1.4.1.20
   NADH + NH3 + 2-Oxo acid -> H2O + NAD + alpha-Amino acid  (cytosol)

297. rxn05779, EC 1.4.1.1, 1.4.1.2, 1.4.1.3, 1.4.1.4, 1.4.1.5, 1.4.1.7, 1.4.1.8, 1.4.1.9, 1.4.1.10, 1.4.1.12, 1.4.1.15, 1.4.1.19, 1.4.1.20
   NADPH + NH3 + 2-Oxo acid -> H2O + NADP + alpha-Amino acid  (cytosol)

298. triacylglycerol acylhydrolase (rxn05990), EC 3.1.1.3, 3.1.1.34, 3.1.1.79
   H2O + Triglyceride -> Carboxylic acid + H+ + 1,2-Diacyl-sn-glycerol  (cytosol)

299. 1,2-Diacyl-sn-glycerol acylhydrolase (rxn06218), EC 3.1.1.3
   H2O + 1,2-Diacyl-sn-glycerol -> Carboxylic acid + H+ + 2-Glyceride  (cytosol)

300. 1-Phosphatidyl-D-myo-inositol inositolphosphohydrolase (rxn06368), EC 4.6.1.13
   1-Phosphatidyl-myo-inositol <-> D-myo-Inositol 1,2-cyclic phosphate + 1,2-Diacyl-sn-glycerol  (cytosol)

301. acyl-[acyl-carrier-protein]:NAD+ oxidoreductase (rxn05994), EC 1.3.1.9
   NADH + H+ + trans-2,3-Dehydroacyl-[acyl-carrier protein] -> NAD + Acyl-[acyl-carrier protein]  (cytosol)

302. Acyl-[acyl-carrier protein]:NADP+ oxidoreductase (A-specific) (rxn05995), EC 1.3.1.10, 1.3.1.39
   NADPH + H+ + trans-2,3-Dehydroacyl-[acyl-carrier protein] -> NADP + Acyl-[acyl-carrier protein]  (cytosol)

303. NADH:ubiquinone oxidoreductase (rxn06108), EC 1.6.5.3
   NADH + H+ + Q -> NAD + QH2  (cytosol)

304. Protein glutamine amidohydrolase (rxn06194), EC 3.5.1.44
   H2O + Protein glutamine -> NH3 + Protein glutamate  (cytosol)

305. ATP:protein-L-histidine N(pi)-phosphotransferase (rxn06197), EC 2.7.13.1
   ADP + H+ + Protein N-pros-phosphohistidine -> ATP + Protein histidine  (cytosol)

306. Hydorogen-peroxide:hydrogen-peroxide oxidoreductase (rxn06212), EC 1.11.1.6
   2 O2 + 2 3-Hydroxyanthranilate -> 2 H2O2 + 2 H+ + Cinnavalininate  (cytosol)

307. N-Acyl-D-glucosamine 6-phosphate 2-epimerase (rxn06240), EC 5.1.3.9
   N-Acyl-D-mannosamine 6-phosphate <-> N-Acyl-D-glucosamine 6-phosphate  (cytosol)

308. rxn06285, EC 2.1.1.72
   S-Adenosyl-L-methionine + DNA adenine -> S-Adenosyl-homocysteine + H+ + DNA 6-methylaminopurine  (cytosol)

309. tRNA-uridine uracilmutase (rxn06298), EC 5.4.99.12
   tRNA uridine -> tRNA pseudouridine  (cytosol)

310. alpha-L-fucoside fucohydrolase (rxn06328), EC 3.2.1.51
   H2O + alpha-L-Fucoside -> Alcohol + L-Fucose  (cytosol)

311. ADP-D-ribosyl-[dinitrogen reductase] ADPribosylhydrolase (rxn06381), EC 3.2.2.24
   H2O + ADP-D-ribosyl-[dinitrogen reductase] <-> ADP-D-ribose + [Dinitrogen reductase]  (cytosol)

312. rxn06394, EC 3.2.1.18
   H2O + GM3 -> Neu5Ac + LacCer  (cytosol)

313. Hydrogen selenide:NADP+ oxidoreductase (rxn06418), EC 1.8.1.2
   3 NADP + 9 H+ + Selenite -> 3 H2O + 3 NADPH + Selenide  (cytosol)

314. tRNA-guanine:queuine tRNA-ribosyltransferase (rxn06485), EC 2.4.2.29
   Base Q + tRNA guanine -> H+ + Guanine + tRNA queuine  (cytosol)

315. NADH:protein-disulfide oxidoreductase (rxn06525), EC 1.8.1.8
   NAD + Protein dithiol -> NADH + H+ + Protein disulfide  (cytosol)

316. NADPH:protein-disulfide oxidoreductase (rxn06526), EC 1.8.1.8
   NADP + Protein dithiol <-> NADPH + H+ + Protein disulfide  (cytosol)

317. UDPglucose:poly(glycerol-phosphate) alpha-D-glucosyltransferase (rxn06565), EC 2.4.1.52
   UDP-glucose + (Glycerophosphate)n <-> UDP + alpha-D-Glucosylpoly(glycerol phosphate)  (cytosol)

318. GDP-L-fucose:beta-D-galactosyl-R 2-fucosyltransferase (rxn06581), EC 2.4.1.69
   GDP-L-fucose + beta-D-Galactosyl-R <-> GDP + alpha-L-Fucosyl-1,2-beta-D-galactosyl-R  (cytosol)

319. S-(2-Hydroxyacyl)glutathione hydrolase (rxn06584), EC 3.1.2.6
   H2O + S-(2-Hydroxyacyl)glutathione -> GSH + 2-Hydroxy carboxylate  (cytosol)

320. Aminoacyl-tRNA aminoacylhydrolase (rxn06624), EC 3.1.1.29
   H2O + N-Substituted aminoacyl-tRNA -> H+ + tRNA + N-Substituted amino acid  (cytosol)

321. 2'-Deoxyribonucleoside diphosphate:oxidized-thioredoxin (rxn06641), EC 1.17.4.1
   trdrd + Ribonucleoside diphosphate -> H2O + 2'-Deoxyribonucleoside diphosphate + trdox  (cytosol)

322. 2'-Deoxyribonucleoside triphosphate:oxydized-thioredoxin (rxn06648), EC 1.17.4.2
   Ribonucleoside triphosphate + trdrd -> H2O + 2'-Deoxyribonucleoside triphosphate + trdox  (cytosol)

323. Digalactosyl-diacylglycerol galactohydrolase (rxn06701), EC 3.2.1.22
   H2O + DGDG -> Galactose + MGDG  (cytosol)

324. UDP-N-acetyl-D-glucosamine:N-acetyl-D-glucosaminyl diphosphodolichol (rxn06709), EC 2.4.1.141
   UDP-N-acetylglucosamine + N-Acetyl-D-glucosaminyldiphosphodolichol <-> UDP + Chitobiosyldiphosphodolichol  (cytosol)

325. rxn06760, EC 3.2.1.18
   H2O + GD1a -> Neu5Ac + GM1  (cytosol)

326. D-Galactosyl-N-acetyl-D-galactosaminyl-(N-acetylneuraminyl)-D- (rxn06751), EC 3.2.1.23
   H2O + GM1 -> Galactose + GM2  (cytosol)

327. rxn06752, EC 3.2.1.18
   H2O + GM2 -> Neu5Ac + GA2  (cytosol)

328. Cyanoglycoside glucohydrolase (rxn06823), EC 3.2.1.21
   H2O + Cyanoglycoside -> D-Glucose + Cyanohydrin  (cytosol)

329. UDP-glucose:1,2-diacyl-3-O-(alpha-D-glucopyranosyl)-sn-glycerol (rxn06869), EC 2.4.1.208
   UDP-glucose + 1,2-Diacyl-3-O-(alpha-D-glucopyranosyl)-sn-glycerol <-> UDP + Glcalpha1->2Glcalpha1->3acyl2Gro  (cytosol)

330. rxn06889, EC 1.1.1.1
   cis-3-Chloro-2-propene-1-ol -> 2 H+ + cis-3-Chloroallyl aldehyde  (cytosol)

331. rubredoxin:superoxide oxidoreductase (rxn06958), EC 1.15.1.2
   2 H+ + O2- + Reduced rubredoxin <-> H2O2 + Oxidized rubredoxin  (cytosol)

332. rxn07056, EC 3.5.1.1, 3.5.1.2, 3.5.1.3, 3.5.1.4, 3.5.1.5, 3.5.1.6, 3.5.1.12, 3.5.1.19, 3.5.1.20, 3.5.1.29, 3.5.1.30, 3.5.1.35, 3.5.1.38, 3.5.1.42, 3.5.1.43, 3.5.1.44
   H2O + Amide -> NH3 + Carboxylic acid  (cytosol)

333. rxn07059, EC 3.5.3.5, 3.5.3.6, 3.5.3.9, 3.5.3.12, 3.5.3.13
   NH3 + Amide -> H2O + H+ + Amidines  (cytosol)

334. NADH:quinone oxidoreductase (rxn07251), EC 1.6.5.2
   NADH + H+ + Chinone -> NAD + Quinol  (cytosol)

335. rxn07846, EC 4.6.1.-
   2 GTP <-> 2 PPi + cdiGMP  (cytosol)

336. 3-oxoacyl-[acyl-carrier-protein] reductase (n-C12:1) (rxn07987), EC 1.1.1.100
   NADPH + H+ + 3-oxo-cis-dodec-5-enoyl-[acyl-carrier protein] -> NADP + (R)-3-hydroxy-cis-dodec-5-enoyl-[acyl-carrier protein]  (cytosol)

337. 3-oxoacyl-[acyl-carrier-protein] reductase (n-C14:1) (rxn07989), EC 1.1.1.100
   NADPH + H+ + 3-oxo-cis-myristol-7-eoyl-[acyl-carrier protein] -> NADP + (R)-3-hydroxy-cis-myristol-7-eoyl-[acyl-carrier protein]  (cytosol)

338. 3-oxoacyl-[acyl-carrier-protein] reductase (n-C16:1) (rxn07991), EC 1.1.1.100
   NADPH + H+ + 3-oxo-cis-palm-9-eoyl-[acyl-carrier protein] -> NADP + (R)-3-hydroxy-cis-palm-9-eoyl-[acyl-carrier protein]  (cytosol)

339. 3-oxoacyl-[acyl-carrier-protein] reductase (n-C18:0) (rxn07992), EC 1.1.1.100
   NADPH + H+ + 3-Oxooctadecanoyl-[acyl-carrier protein] -> NADP + R-3-Hydroxyoctadecanoyl-acyl-carrierprotein-  (cytosol)

340. 3-oxoacyl-[acyl-carrier-protein] reductase (n-C18:1) (rxn07993), EC 1.1.1.100
   NADPH + H+ + 3-oxo-cis-vacc-11-enoyl-[acyl-carrier protein] -> NADP + (R)-3-hydroxy-cis-vacc-11-enoyl-[acyl-carrier protein]  (cytosol)

341. 3-oxoacyl-[acyl-carrier-protein] reductase (n-C4:0) (rxn07994), EC 1.1.1.100
   NADPH + H+ + Acetoacetyl-ACP -> NADP + (R)-3-Hydroxyacyl-[acyl-carrier protein]  (cytosol)

342. Biotin synthase (rxn08180), EC 2.8.1.6
   S-Adenosyl-L-methionine + S + Dethiobiotin -> L-Methionine + H+ + BIOT + 5'-Deoxyadenosine  (cytosol)

343. diacylglycerol kinase (n-C12:0) (rxn08294), EC 2.7.1.107
   ATP + 1,2-Diacyl-sn-glycerol didodecanoyl -> ADP + 1,2-didodecanoyl-sn-glycerol 3-phosphate  (cytosol)

344. diacylglycerol kinase (n-C14:0) (rxn08295), EC 2.7.1.107
   ATP + 1,2-Diacyl-sn-glycerol ditetradecanoyl -> ADP + 1,2-ditetradecanoyl-sn-glycerol 3-phosphate  (cytosol)